MetaCyc:inosine-5'-phosphate biosynthesis II in an organism or community that the file does not name
Subsystem of Model Exported from COBRA Toolbox (emilpaulitz/PCM), a genome-scale metabolic model of an organism or community that the file does not name. It holds 8 reactions and 5 genes.

1. PIMCAR carboxy-lyase (PIMCARCL_h), EC 4.1.1.21
   5-Aminoimidazole ribonucleotide + CO2, carbon dioxide => H+, proton + 5-amino-1-(5-phosphonato-D-ribosyl)imidazolium-4-carboxylate  (chloroplast)
   Genes: ATN13_2G36690

2. 1-(5-phospho-D-ribosyl)-5-amino-4-imidazolecarboxylate carboxy-lyase (R04209), EC 4.1.1.21
   H+, proton + 5-amino-1-(5-phosphonato-D-ribosyl)imidazolium-4-carboxylate => 5-Aminoimidazole ribonucleotide + CO2, carbon dioxide  (chloroplast)
   Genes: ATN13_2G36690

3. 1-(5-phospho-D-ribosyl)-5-amino-4-imidazolecarboxylate carboxy-lyase (reversible) (R04209_REV), EC 4.1.1.21
   5-Aminoimidazole ribonucleotide + CO2, carbon dioxide => H+, proton + 5-amino-1-(5-phosphonato-D-ribosyl)imidazolium-4-carboxylate  (chloroplast)
   Genes: ATN13_2G36690

4. SAICAR synthetase (SAICARS_h), EC 6.3.2.6
   Adenosine 5-triphosphate + Aspartate + 5-amino-1-(5-phosphonato-D-ribosyl)imidazolium-4-carboxylate => Adenosine 5-diphosphate + Orthophosphate + 2 H+, proton + (2S)-2-[5-amino-1-(5-O-phosphonato-beta-D-ribosyl)imidazole-4-carboxamido]succinate  (chloroplast)
   Genes: ATN13_3G30390

5. 1-(5'-phosphoribosyl)-5-amino-4-(N-succinocarboxamide)-imidazole AMP-lyase (R04559_EXP_1), EC 4.3.2.2
   (2S)-2-[5-amino-1-(5-O-phosphonato-beta-D-ribosyl)imidazole-4-carboxamido]succinate => 5-amino-1-(5-phospho-D-ribosyl)imidazole-4-carboxamide + Fumarate  (chloroplast)
   Genes: ATN13_1G41600

6. 1-(5'-phosphoribosyl)-5-amino-4-(N-succinocarboxamide)-imidazole AMP-lyase (R04559_EXP_2), EC 4.3.2.2
   (2S)-2-[5-amino-1-(5-O-phosphonato-beta-D-ribosyl)imidazole-4-carboxamido]succinate => 5-amino-1-(5-phospho-D-ribosyl)imidazole-4-carboxamide + Fumarate  (chloroplast)
   Genes: ATN13_4G25710

7. IMP 1,2-hydrolase (decyclizing) (R01127), EC 3.5.4.10
   H2O, water + Inosine 5-Monophosphate => 5-Formamidoimidazole-4-carboxamide ribotide  (chloroplast)
   Genes: ATN13_2G34120

8. IMP 1,2-hydrolase (decyclizing) (reversible) (R01127_REV), EC 3.5.4.10
   5-Formamidoimidazole-4-carboxamide ribotide => H2O, water + Inosine 5-Monophosphate  (chloroplast)
   Genes: ATN13_2G34120

Genes: ATN13_2G36690, ATN13_2G34120, ATN13_1G41600, ATN13_4G25710, ATN13_3G30390